One subsystem of 1689.18 (emmamglass/PATHGENN), a genome-scale metabolic model of Bifidobacterium dentium: 4 reactions and 3 genes.
The model file names no subsystems; reactions are grouped by the subsystem or pathway that their identifiers have in BiGG, VMH, KEGG or MetaCyc, so a group may be only a fragment of its pathway.
The model names genes by KEGG entries, such as bde:BDP_0426. These are probably homologs, not this organism's own genes.

1. butanal dehydrogenase, EC 1.2.1.10, 1.2.1.57, 1.2.1.87
   Butanal + NAD + CoA <-> NADH + H+ + Butyryl-CoA  (cytosol)
   Genes: bde:BDP_0426

2. rxn02527, EC 1.1.1.-
   NADH + H+ + Butanal <-> n-Butanol + NAD  (cytosol)
   Genes: spoa:EQM13_03050

3. ENZRXN-201-RXN, EC 1.1.1.-
   NADPH + H+ + Butanal <-> NADP + n-Butanol  (cytosol)
   Genes: spoa:EQM13_03050

4. 4-Hydroxybutanoate:NAD+ oxidoreductase, EC 1.1.1.61, 1.2.1.16
   4-Oxobutanoate + NADH + H+ <-> 4-Hydroxybutanoate + NAD  (cytosol)
   Genes: bde:BDP_2141

Subsystem: Butanoate metabolism